# RNA degradation - Mycobacterium tuberculosis Beijing/NITR203
KEGG pathway mtj03018
Organism: Mycobacterium tuberculosis Beijing/NITR203 (Prokaryotes > Bacteria > Actinomycetota > Mycobacterium)
Genes are placed on KEGG's reference pathway by orthology. The organism may not use every step.
Class: Genetic Information Processing > Folding, sorting and degradation

[Genes]
  J112_13130: ribonuclease [K08300; EC 3.1.26.12]
  eno (J112_05515): enolase [K01689; EC 4.2.1.11]
  J112_14900: polynucleotide phosphorylase/polyadenylase [K00962; EC 2.7.7.8]
  J112_06745: cold-shock DEAD-box protein A [K05592; EC 5.6.2.7]
  J112_06990: transcription termination factor Rho [K03628]
  J112_14745: hypothetical protein [K12574; EC 3.1.-.-]
  dnaK (J112_01880): molecular chaperone DnaK [K04043]
  groEL (J112_02345): chaperonin GroEL [K04077; EC 5.6.1.7]
  groEL (J112_18385): chaperonin GroEL [K04077; EC 5.6.1.7]
  J112_15975: polyphosphate kinase [K00937; EC 2.7.4.1]
  J112_17375: transcriptional regulator [K22468; EC 2.7.4.34]
  J112_21000: poly(A) polymerase [K00970; EC 2.7.7.19]
